Lipopolysaccharide Biosynthesis / Recycling in Beijerinckia indica subsp. indica ATCC 9039
Subsystem of KBase model GCF_000019845.1, a genome-scale metabolic model of Beijerinckia indica subsp. indica ATCC 9039. It holds 10 reactions.
The model file names no subsystems; reactions are grouped by the subsystem or pathway that their identifiers have in BiGG, VMH, KEGG or MetaCyc, so a group may be only a fragment of its pathway.

- ATP + heptosyl-heptosyl-kdo2-lipidA => ADP + 4 H+ + phospho-heptosyl-heptosyl-kdo2-lipidA in the cytosol. LPS heptose kinase I (LPS core synthesis), no gene assigned.
- ADP-L-glycero-D-manno-heptose + phospho-heptosyl-heptosyl-kdo2-lipidA => ADP + heptosyl-phospho-heptosyl-heptosyl-kdo2-lipidA in the cytosol. heptosyltransferase III (LPS core synthesis), no gene assigned.
- ATP + heptosyl-phospho-heptosyl-heptosyl-kdo2-lipidA => ADP + H+ + phospho-heptosyl-phospho-heptosyl-heptosyl-kdo2-lipidA in the cytosol. LPS heptose kinase II (LPS core synthesis), no gene assigned.
- CMP-KDO + phospho-heptosyl-phospho-heptosyl-heptosyl-kdo2-lipidA => CMP + H+ + kdo-phospho-heptosyl-phospho-heptosyl-heptosyl-kdo2-lipidA in the cytosol. 3-deoxy-D-manno-octulosonic acid transferase III (LPS core biosynthesis), no gene assigned.
- 4 H+ + dTDP-rhamnose + kdo-phospho-heptosyl-phospho-heptosyl-heptosyl-kdo2-lipidA => dTDP + inner core oligosaccharide lipid A in the cytosol. rhamnosyltransferase I (LPS core biosynthesis), no gene assigned.
- UDP-glucose + inner core oligosaccharide lipid A => UDP + 4 H+ + glucosyl-inner core oligosaccharide lipid A in the cytosol. glucosyltransferase I (LPS core synthesis), no gene assigned.
- UDP-glucose + glucosyl-inner core oligosaccharide lipid A => UDP + galactosyl-glucosyl-inner core oligosaccharide lipid A in the cytosol. galactosyltransferase I (LPS core synthesis), no gene assigned.
- UDP-glucose + galactosyl-glucosyl-inner core oligosaccharide lipid A => UDP + glucosyl-galactosyl-glucosyl-inner core oligosaccharide lipid A in the cytosol. glucosyltransferase II (LPS core synthesis), no gene assigned.
- UDP-glucose + glucosyl-galactosyl-glucosyl-inner core oligosaccharide lipid A => UDP + glucosyl-glucosyl-galactosyl-glucosyl-inner core oligosaccharide lipid A in the cytosol. glucosyltransferase III (LPS core synthesis), no gene assigned.
- ADP-L-glycero-D-manno-heptose + glucosyl-glucosyl-galactosyl-glucosyl-inner core oligosaccharide lipid A => ADP + core oligosaccharide lipid A in the cytosol. heptosyltransferase IV (LPS core synthesis), no gene assigned.